One subsystem of AGORA2 Achromobacter xylosoxidans NBRC 15126, a genome-scale metabolic model of Achromobacter xylosoxidans NBRC 15126, version 2.01: 18 reactions and 7 genes.

- L-alanyl-L-aspartate + H2O <-> L-alanine + L-aspartate in the cytosol. Hydrolysis of L-alanyl-L-aspartate (EC 3.4.11.23), encoded by (g.208127.CDS.3474 or g.208127.CDS.1849 or g.208127.CDS.2444) or g.208127.CDS.1547 or g.208127.CDS.1582 or (g.208127.CDS.1834 or g.208127.CDS.1436) or (g.208127.CDS.1436 or g.208127.CDS.1834).
- L-alanyl-L-glutamine + H2O <-> L-alanine + L-glutamine in the cytosol. Hydrolysis of L-alanyl-L-glutamine (EC 3.4.11.23), encoded by (g.208127.CDS.3474 or g.208127.CDS.1849 or g.208127.CDS.2444) or g.208127.CDS.1547 or g.208127.CDS.1582 or (g.208127.CDS.1834 or g.208127.CDS.1436) or (g.208127.CDS.1436 or g.208127.CDS.1834).
- L-alanyl-L-glutamate + H2O <-> L-alanine + L-glutamate in the cytosol. Hydrolysis of L-alanyl-L-glutamate (EC 3.4.11.23), encoded by (g.208127.CDS.3474 or g.208127.CDS.2444 or g.208127.CDS.1849) or g.208127.CDS.1547 or g.208127.CDS.1582 or (g.208127.CDS.1834 or g.208127.CDS.1436) or (g.208127.CDS.1436 or g.208127.CDS.1834).
- L-alanylglycine + H2O <-> L-alanine + Glycine in the cytosol. Hydrolysis of L-alanylglycine (EC 3.4.11.23), encoded by (g.208127.CDS.2444 or g.208127.CDS.1849 or g.208127.CDS.3474) or g.208127.CDS.1547 or g.208127.CDS.1582 or (g.208127.CDS.1436 or g.208127.CDS.1834) or (g.208127.CDS.1834 or g.208127.CDS.1436).
- L-alanyl-L-histidine + H2O <-> L-alanine + L-histidine in the cytosol. Hydrolysis of L-alanyl-L-histidine (EC 3.4.11.23), encoded by (g.208127.CDS.1849 or g.208127.CDS.2444 or g.208127.CDS.3474) or g.208127.CDS.1547 or g.208127.CDS.1582 or (g.208127.CDS.1834 or g.208127.CDS.1436) or (g.208127.CDS.1834 or g.208127.CDS.1436).
- L-alanyl-L-leucine + H2O <-> L-alanine + L-leucine in the cytosol. Hydrolysis of L-alanyl-L-leucine (EC 3.4.11.23), encoded by (g.208127.CDS.2444 or g.208127.CDS.1849 or g.208127.CDS.3474) or g.208127.CDS.1547 or g.208127.CDS.1582 or (g.208127.CDS.1834 or g.208127.CDS.1436) or (g.208127.CDS.1834 or g.208127.CDS.1436).
- L-alanyl-L-threonine + H2O <-> L-alanine + L-threonine in the cytosol. Hydrolysis of L-alanyl-L-threonine (EC 3.4.11.23), encoded by (g.208127.CDS.1849 or g.208127.CDS.2444 or g.208127.CDS.3474) or g.208127.CDS.1547 or g.208127.CDS.1582 or (g.208127.CDS.1436 or g.208127.CDS.1834) or (g.208127.CDS.1436 or g.208127.CDS.1834).
- H2O + L-methionyl-L-alanine <-> L-alanine + L-methionine in the cytosol. Hydrolysis of L-methionyl-L-alanine (EC 3.4.11.23), encoded by (g.208127.CDS.1849 or g.208127.CDS.2444 or g.208127.CDS.3474) or g.208127.CDS.1547 or g.208127.CDS.1582 or (g.208127.CDS.1436 or g.208127.CDS.1834) or (g.208127.CDS.1834 or g.208127.CDS.1436).
- Glycyl-L-methionine + H2O <-> Glycine + L-methionine in the cytosol. Hydrolysis of Glycyl-L-methionine (EC 3.4.11.23), encoded by (g.208127.CDS.3474 or g.208127.CDS.1849 or g.208127.CDS.2444) or g.208127.CDS.1547 or g.208127.CDS.1582 or (g.208127.CDS.1834 or g.208127.CDS.1436) or (g.208127.CDS.1436 or g.208127.CDS.1834).
- Glycyl-L-asparagine + H2O <-> L-asparagine + Glycine in the cytosol. Hydrolysis of Glycyl-L-asparagine (EC 3.4.11.23), encoded by (g.208127.CDS.3474 or g.208127.CDS.2444 or g.208127.CDS.1849) or g.208127.CDS.1547 or g.208127.CDS.1582 or (g.208127.CDS.1834 or g.208127.CDS.1436) or (g.208127.CDS.1436 or g.208127.CDS.1834).
- Glycyl-L-aspartate + H2O <-> L-aspartate + Glycine in the cytosol. Hydrolysis of Glycyl-L-aspartate (EC 3.4.11.23), encoded by (g.208127.CDS.2444 or g.208127.CDS.1849 or g.208127.CDS.3474) or g.208127.CDS.1547 or g.208127.CDS.1582 or (g.208127.CDS.1436 or g.208127.CDS.1834) or (g.208127.CDS.1436 or g.208127.CDS.1834).
- Glycyl-L-glutamine + H2O <-> L-glutamine + Glycine in the cytosol. Hydrolysis of Glycyl-L-glutamine (EC 3.4.11.23), encoded by (g.208127.CDS.3474 or g.208127.CDS.2444 or g.208127.CDS.1849) or g.208127.CDS.1547 or g.208127.CDS.1582 or (g.208127.CDS.1834 or g.208127.CDS.1436) or (g.208127.CDS.1834 or g.208127.CDS.1436).
- Glycyl-L-glutamate + H2O <-> L-glutamate + Glycine in the cytosol. Hydrolysis of Glycyl-L-glutamate (EC 3.4.11.23), encoded by (g.208127.CDS.1849 or g.208127.CDS.2444 or g.208127.CDS.3474) or g.208127.CDS.1547 or g.208127.CDS.1582 or (g.208127.CDS.1436 or g.208127.CDS.1834) or (g.208127.CDS.1834 or g.208127.CDS.1436).
- Glycylleucine + H2O <-> Glycine + L-leucine in the cytosol. Hydrolysis of Glycylleucine (EC 3.4.11.2), encoded by (g.208127.CDS.3474 or g.208127.CDS.2444 or g.208127.CDS.1849) or g.208127.CDS.1547 or g.208127.CDS.1582 or (g.208127.CDS.1436 or g.208127.CDS.1834) or (g.208127.CDS.1436 or g.208127.CDS.1834).
- Glycylphenylalanine + H2O <-> Glycine + L-phenylalanine in the cytosol. Hydrolysis of Glycylphenylalanine (EC 3.4.11.2), encoded by (g.208127.CDS.2444 or g.208127.CDS.1849 or g.208127.CDS.3474) or g.208127.CDS.1547 or g.208127.CDS.1582 or (g.208127.CDS.1834 or g.208127.CDS.1436) or (g.208127.CDS.1834 or g.208127.CDS.1436).
- Glycylproline + H2O <-> Glycine + L-proline in the cytosol. Hydrolysis of Prolylglycine (EC 3.4.13.18), encoded by (g.208127.CDS.1849 or g.208127.CDS.2444 or g.208127.CDS.3474) or g.208127.CDS.1547 or g.208127.CDS.1582 or (g.208127.CDS.1834 or g.208127.CDS.1436) or (g.208127.CDS.1834 or g.208127.CDS.1436).
- Glycyl-L-tyrosine + H2O <-> Glycine + L-tyrosine in the cytosol. Hydrolysis of Glycyl-L-tyrosine (EC 3.4.11.23), encoded by (g.208127.CDS.3474 or g.208127.CDS.1849 or g.208127.CDS.2444) or g.208127.CDS.1547 or g.208127.CDS.1582 or (g.208127.CDS.1436 or g.208127.CDS.1834) or (g.208127.CDS.1834 or g.208127.CDS.1436).
- Gly-Cys + H2O -> L-cysteine + Glycine in the cytosol. Gly-Cys aminopeptidase, encoded by (g.208127.CDS.2444 or g.208127.CDS.1849 or g.208127.CDS.3474) or g.208127.CDS.1547 or g.208127.CDS.1582 or (g.208127.CDS.1436 or g.208127.CDS.1834) or (g.208127.CDS.1834 or g.208127.CDS.1436).

Genes: g.208127.CDS.3474, g.208127.CDS.1849, g.208127.CDS.2444, g.208127.CDS.1547, g.208127.CDS.1582, g.208127.CDS.1834, g.208127.CDS.1436

Subsystem: Peptide metabolism